Galactose metabolism in Gardnerella vaginalis 1500E
Subsystem of 698957.3 (emmamglass/bacterialvaginosis_interactions), a genome-scale metabolic model of Gardnerella vaginalis 1500E. It holds 4 reactions and 7 genes.
The model file names no subsystems; reactions are grouped by the subsystem or pathway that their identifiers have in BiGG, VMH, KEGG or MetaCyc, so a group may be only a fragment of its pathway.
Identifiers like gva:HMPREF0424_1119 are KEGG genes, often of other species, which seem to stand in for this genome's matching genes.

1. 4-epimerase (rxn38829_c), EC 5.1.3.2
   UDP-glucose <=> UDP-galactose  (cytosol)
   Genes: gva:HMPREF0424_1119

2. UDP-D-galactopyranose furanomutase (rxn00358_c), EC 5.4.99.9
   UDP-galactose <=> UDP-D-galacto-1,4-furanose  (cytosol)
   Genes: gva:HMPREF0424_1179 or lacy:A4V08_23345

3. Sucrose Alpha-Glucohydrolase (rxn33488_c), EC 3.2.1.10, 3.2.1.20, 3.2.1.26
   Sucrose + H2O <=> D-Fructose + ALPHA-D-GLUCOSE  (cytosol)
   Genes: gva:HMPREF0424_1332 or gwc:GWCH70_0704

4. Lactose galactohydrolase (rxn35560_c), EC 3.2.1.108
   beta-Lactose + H2O <=> beta D-Galactose + ALPHA-D-GLUCOSE  (cytosol)
   Genes: bbf:BBB_0459 or nao:Y958_30200

Genes: gva:HMPREF0424_1119, gva:HMPREF0424_1179, lacy:A4V08_23345, gva:HMPREF0424_1332, gwc:GWCH70_0704, bbf:BBB_0459, nao:Y958_30200